A KEGG organism pathway
Organism: Thermodesulfobacterium commune (Prokaryotes > Bacteria > Thermodesulfobacteriota > Thermodesulfobacterium)
Projected from a reference pathway through KEGG orthologs, so not all of it need apply to this organism.

Reaction sequence 1:
1. IMP => Xanthosine 5'-phosphate. IMP + NAD+ + H2O <=> Xanthosine 5'-phosphate + NADH + H+ (R01130, EC 1.1.1.205). Catalysed by IMP dehydrogenase: HL41_06665.
2. Xanthosine 5'-phosphate => GMP. ATP + Xanthosine 5'-phosphate + Ammonia <=> AMP + Diphosphate + GMP (R01230, EC 6.3.5.2). Catalysed by GMP synthase (glutamine-hydrolysing): guaA (HL41_00750). Alternatively: ATP + Xanthosine 5'-phosphate + L-Glutamine + H2O <=> AMP + Diphosphate + GMP + L-Glutamate (R01231, EC 6.3.5.2). Catalysed by GMP synthase (glutamine-hydrolysing): guaA.
3. GMP <=> GDP. ATP + GMP <=> ADP + GDP (R00332, EC 2.7.4.8). Catalysed by guanylate kinase: HL41_00910.
4. GDP <=> GTP. ATP + GDP <=> ADP + GTP (R00330, EC 2.7.4.6). Catalysed by nucleoside-diphosphate kinase: HL41_03545.

Reaction sequence 2:
1. UMP <=> UDP. ATP + UMP <=> ADP + UDP (R00158, EC 2.7.4.22). Catalysed by uridylate kinase: HL41_01345.
2. UDP <=> UTP. ATP + UDP <=> ADP + UTP (R00156, EC 2.7.4.6). Catalysed by nucleoside-diphosphate kinase: HL41_03545.
3. UTP => CTP. ATP + UTP + Ammonia <=> ADP + Orthophosphate + CTP (R00571, EC 6.3.4.2). Catalysed by CTP synthase: pyrG (HL41_00285). Alternatively: ATP + UTP + L-Glutamine + H2O <=> ADP + Orthophosphate + CTP + L-Glutamate (R00573, EC 6.3.4.2). Catalysed by CTP synthase: pyrG.
4. CTP <=> CDP. ATP + CDP <=> ADP + CTP (R00570, EC 2.7.4.6). Catalysed by nucleoside-diphosphate kinase: HL41_03545.

Reaction sequence 3:
1. IMP => N6-(1,2-Dicarboxyethyl)-AMP. GTP + IMP + L-Aspartate <=> GDP + Orthophosphate + N6-(1,2-Dicarboxyethyl)-AMP (R01135, EC 6.3.4.4). Catalysed by adenylosuccinate synthase: HL41_03080.
2. N6-(1,2-Dicarboxyethyl)-AMP => AMP. N6-(1,2-Dicarboxyethyl)-AMP <=> Fumarate + AMP (R01083, EC 4.3.2.2). Catalysed by adenylosuccinate lyase: HL41_08830.
3. AMP <=> ADP. ATP + AMP <=> 2 ADP (R00127, EC 2.7.4.3). Catalysed by adenylate kinase: HL41_05340.
4. ADP <=> ATP. ATP + NDP <=> ADP + Nucleoside triphosphate (R00331, EC 2.7.4.6). Catalysed by nucleoside-diphosphate kinase: HL41_03545.

Reaction sequence 4 (genes listed for only part of it):
1. ADP => dADP. Reaction R02017. No gene is listed for this step.
2. dADP <=> dATP. ATP + dADP <=> ADP + dATP (R01137, EC 2.7.4.6). Catalysed by nucleoside-diphosphate kinase: HL41_03545.
3. New starting compound: GDP => dGDP. Reaction R02019. No gene is listed for this step.
4. dGDP <=> dGTP. ATP + dGDP <=> ADP + dGTP (R01857, EC 2.7.4.6). Catalysed by nucleoside-diphosphate kinase: HL41_03545.
5. New starting compound: CDP => dCDP. Reaction R02024. No gene is listed for this step.
6. dCDP <=> dCTP. ATP + dCDP <=> ADP + dCTP (R02326, EC 2.7.4.6). Catalysed by nucleoside-diphosphate kinase: HL41_03545.
7. New starting compound: UDP <=> dUDP. Reaction R02018. No gene is listed for this step.
8. dUDP <=> dUTP. ATP + dUDP <=> ADP + dUTP (R02331, EC 2.7.4.6). Catalysed by nucleoside-diphosphate kinase: HL41_03545.

Reaction sequence 5 (genes listed for only part of it):
1. UDP <=> dUDP. Reaction R02018. No gene is listed for this step.
2. dUDP <=> dUTP. Reaction R02331 (HL41_03545), as in step 8 of reaction sequence 4.
3. dUTP => dUMP. dUTP + H2O <=> dUMP + Diphosphate (R02100, EC 3.6.1.23). Catalysed by dUTP diphosphatase: HL41_03405.
4. dUMP => dTMP. 5,10-Methylenetetrahydrofolate + dUMP + NADPH + H+ <=> Tetrahydrofolate + dTMP + NADP+ (R06613, EC 2.1.1.148). Catalysed by thymidylate synthase (FAD): HL41_03410.
5. dTMP => dTDP. Reaction R02094. No gene is listed for this step.
6. dTDP <=> dTTP. ATP + dTDP <=> ADP + dTTP (R02093, EC 2.7.4.6). Catalysed by nucleoside-diphosphate kinase: HL41_03545.

Reaction sequence 6 (genes listed for only part of it):
1. GMP => Guanosine. GMP + H2O <=> Guanosine + Orthophosphate (R01227, EC 3.1.3.5). Catalysed by 5'/3'-nucleotidase: HL41_08310.
2. Guanosine <=> Guanine. Guanosine + Orthophosphate <=> Guanine + alpha-D-Ribose 1-phosphate (R02147, EC 2.4.2.1). Catalysed by purine-nucleoside phosphorylase: HL41_04450; purine-nucleoside phosphorylase: HL41_02705.
3. Guanine => Xanthine. Reaction R01676. No gene is listed for this step.
4. Xanthine => Urate. Reaction R02103 or R02107. No gene is listed for this step.

Further reactions:
IMP => Inosine. IMP + H2O <=> Inosine + Orthophosphate (R01126, EC 3.1.3.5). Catalysed by 5'/3'-nucleotidase: HL41_08310.
AMP => Adenosine. AMP + H2O <=> Adenosine + Orthophosphate (R00183, EC 3.1.3.5). Catalysed by 5'/3'-nucleotidase: HL41_08310.
Inosine <=> Hypoxanthine. Inosine + Orthophosphate <=> Hypoxanthine + alpha-D-Ribose 1-phosphate (R01863, EC 2.4.2.1). Catalysed by purine-nucleoside phosphorylase: HL41_04450; purine-nucleoside phosphorylase: HL41_02705.
Hypoxanthine => IMP. IMP + Diphosphate <=> Hypoxanthine + 5-Phospho-alpha-D-ribose 1-diphosphate (R01132, EC 2.4.2.8). Catalysed by hypoxanthine phosphoribosyltransferase: HL41_02000.
dGMP => Deoxyguanosine. dGMP + H2O <=> Deoxyguanosine + Orthophosphate (R01968, EC 3.1.3.5). Catalysed by 5'/3'-nucleotidase: HL41_08310.
Deoxyguanosine <=> Guanine. Deoxyguanosine + Orthophosphate <=> Guanine + 2-Deoxy-D-ribose 1-phosphate (R01969, EC 2.4.2.1). Catalysed by purine-nucleoside phosphorylase: HL41_04450; purine-nucleoside phosphorylase: HL41_02705.
Guanine => GMP. GMP + Diphosphate <=> Guanine + 5-Phospho-alpha-D-ribose 1-diphosphate (R01229, EC 2.4.2.8). Catalysed by hypoxanthine phosphoribosyltransferase: HL41_02000.
dGMP <=> dGDP. ATP + dGMP <=> ADP + dGDP (R02090, EC 2.7.4.8). Catalysed by guanylate kinase: HL41_00910.
Uracil => UMP. UMP + Diphosphate <=> Uracil + 5-Phospho-alpha-D-ribose 1-diphosphate (R00966, EC 2.4.2.9). Catalysed by pyrimidine operon attenuation protein / uracil phosphoribosyltransferase: HL41_06720.
UMP => Uridine. UMP + H2O <=> Uridine + Orthophosphate (R00963, EC 3.1.3.5). Catalysed by 5'/3'-nucleotidase: HL41_08310.
CMP => Cytidine. CMP + H2O <=> Cytidine + Orthophosphate (R00511, EC 3.1.3.5). Catalysed by 5'/3'-nucleotidase: HL41_08310.
CMP <=> CDP. ATP + CMP <=> ADP + CDP (R00512, EC 2.7.4.25). Catalysed by CMP/dCMP kinase: HL41_03600.
dCMP => dUMP. dCMP + H2O <=> dUMP + Ammonia (R01663, EC 3.5.4.12). Catalysed by dCMP deaminase: HL41_05505.
dUMP => Deoxyuridine. dUMP + H2O <=> Deoxyuridine + Orthophosphate (R02102, EC 3.1.3.5). Catalysed by 5'/3'-nucleotidase: HL41_08310.
dCMP => Deoxycytidine. dCMP + H2O <=> Deoxycytidine + Orthophosphate (R01664, EC 3.1.3.5). Catalysed by 5'/3'-nucleotidase: HL41_08310.
dCMP <=> dCDP. ATP + dCMP <=> ADP + dCDP (R01665, EC 2.7.4.25). Catalysed by CMP/dCMP kinase: HL41_03600.
dTMP => Thymidine. dTMP + H2O <=> Thymidine + Orthophosphate (R01569, EC 3.1.3.5). Catalysed by 5'/3'-nucleotidase: HL41_08310.
dTTP => dTMP. dTTP + H2O <=> dTMP + Diphosphate (R11323, EC 3.6.1.9). Catalysed by nucleoside triphosphate diphosphatase: HL41_01250.
Adenosine <=> Adenine. Adenosine + Orthophosphate <=> Adenine + alpha-D-Ribose 1-phosphate (R01561, EC 2.4.2.1). Catalysed by purine-nucleoside phosphorylase: HL41_04450; purine-nucleoside phosphorylase: HL41_02705.
Xanthine => Xanthosine 5'-phosphate. Xanthosine 5'-phosphate + Diphosphate <=> Xanthine + 5-Phospho-alpha-D-ribose 1-diphosphate (R02142, EC 2.4.2.8). Catalysed by hypoxanthine phosphoribosyltransferase: HL41_02000.
Xanthosine 5'-phosphate => Xanthosine. Xanthosine 5'-phosphate + H2O <=> Xanthosine + Orthophosphate (R02719, EC 3.1.3.5). Catalysed by 5'/3'-nucleotidase: HL41_08310.
Xanthosine <=> Xanthine. Xanthosine + Orthophosphate <=> Xanthine + alpha-D-Ribose 1-phosphate (R02297, EC 2.4.2.1). Catalysed by purine-nucleoside phosphorylase: HL41_04450; purine-nucleoside phosphorylase: HL41_02705.
ATP => AMP. ATP + H2O <=> AMP + Diphosphate (R00087, EC 3.6.1.9). Catalysed by nucleoside triphosphate diphosphatase: HL41_01250.
GTP => GMP. GTP + H2O <=> GMP + Diphosphate (R00426, EC 3.6.1.9). Catalysed by nucleoside triphosphate diphosphatase: HL41_01250.
UTP => UMP. UTP + H2O <=> UMP + Diphosphate (R00662, EC 3.6.1.9). Catalysed by nucleoside triphosphate diphosphatase: HL41_01250.
CTP => CMP. CTP + H2O <=> CMP + Diphosphate (R00515, EC 3.6.1.9). Catalysed by nucleoside triphosphate diphosphatase: HL41_01250.
XTP => Xanthosine 5'-phosphate. XTP + H2O <=> Xanthosine 5'-phosphate + Diphosphate (R02720, EC 3.6.1.66). Catalysed by XTP/dITP diphosphohydrolase: HL41_02670.
dIDP <=> dITP. ATP + dIDP <=> ADP + dITP (R03530, EC 2.7.4.6). Catalysed by nucleoside-diphosphate kinase: HL41_03545.
dITP => 2'-Deoxyinosine 5'-phosphate. dITP + H2O <=> 2'-Deoxyinosine 5'-phosphate + Diphosphate (R03531, EC 3.6.1.66). Catalysed by XTP/dITP diphosphohydrolase: HL41_02670.
2'-Deoxyinosine 5'-phosphate => Deoxyinosine. 2'-Deoxyinosine 5'-phosphate + H2O <=> Deoxyinosine + Orthophosphate (R12958, EC 3.1.3.5). Catalysed by 5'/3'-nucleotidase: HL41_08310.
Deoxyinosine <=> Hypoxanthine. Deoxyinosine + Orthophosphate <=> Hypoxanthine + 2-Deoxy-D-ribose 1-phosphate (R02748, EC 2.4.2.1). Catalysed by purine-nucleoside phosphorylase: HL41_04450; purine-nucleoside phosphorylase: HL41_02705.
IDP <=> ITP. ATP + IDP <=> ADP + ITP (R00722, EC 2.7.4.6). Catalysed by nucleoside-diphosphate kinase: HL41_03545.
dAMP <=> dADP. ATP + dAMP <=> ADP + dADP (R01547, EC 2.7.4.3). Catalysed by adenylate kinase: HL41_05340.
dAMP => Deoxyadenosine. dAMP + H2O <=> Deoxyadenosine + Orthophosphate (R02088, EC 3.1.3.5). Catalysed by 5'/3'-nucleotidase: HL41_08310.
Deoxyadenosine <=> Adenine. Deoxyadenosine + Orthophosphate <=> Adenine + 2-Deoxy-D-ribose 1-phosphate (R02557, EC 2.4.2.1). Catalysed by purine-nucleoside phosphorylase: HL41_04450; purine-nucleoside phosphorylase: HL41_02705.

This pathway is Nucleotide metabolism - Thermodesulfobacterium commune.
KEGG pathway tcm01232
Class: Pathway map

Modules complete in this genome:
Adenine ribonucleotide biosynthesis, IMP => ADP,ATP (M00049)
Guanine ribonucleotide biosynthesis, IMP => GDP,GTP (M00050)
Pyrimidine ribonucleotide biosynthesis, UMP => UDP/UTP,CDP/CTP (M00052)
